1118202.5 (emmamglass/ProbioticsAndWomensHealth): Nicotinate and nicotinamide metabolism
Organism: Cruoricaptor ignavus
15 reactions and 16 genes.
The model file names no subsystems; reactions are grouped by the subsystem or pathway that their identifiers have in BiGG, VMH, KEGG or MetaCyc, so a group may be only a fragment of its pathway.
Identifiers like cnr:EB819_01135 are KEGG genes, often of other species, which seem to stand in for this genome's matching genes.

1. L-Aspartate Oxidase, EC 1.4.3.16
   O2 + L-Aspartate → H2O2 + Iminoaspartate  (cytosol)
   Genes: ctak:4412677_01793

2. Quinolinate Synthase, EC 2.5.1.72
   Glycerone-phosphate + Iminoaspartate → Quinolinate + 2 H2O + Phosphate + H+  (cytosol)
   Genes: cnr:EB819_01135 or saga:M5M_19155

3. Rxnbwi-19.X, EC 2.7.1.23
   ATP + NAD ⇌ NADP + ADP + H+  (cytosol)
   Genes: chrs:EAG08_10805

4. NAD diphosphatase, EC 3.6.1.22, 3.6.1.9
   H2O + NAD → AMP + 2 H+ + Nicotinamide ribonucleotide  (cytosol)
   Genes: ctak:4412677_01396

5. Nicotinamide ribonucleotide phosphohydrolase, EC 3.1.3.5
   Nicotinamide ribonucleotide + H2O ⇌ Phosphate + N-Ribosylnicotinamide  (cytosol)
   Genes: rai:RA0C_0648 or ego:BBD34_09425 or cio:CEQ15_22395

6. N-Ribosylnicotinamide:orthophosphate ribosyltransferase, EC 2.4.2.1
   Phosphate + N-Ribosylnicotinamide ⇌ H+ + Nicotinamide + Ribose 1-phosphate  (cytosol)
   Genes: ran:Riean_0659

7. Nicotinamidase, EC 3.5.1.19, 3.5.1.4
   Nicotinamide + H2O ⇌ NH3 + Niacin  (cytosol)
   Genes: chrz:CO230_05185

8. Nicotinate Phosphoribosyltransferase, EC 2.4.2.11
   PPi + Nicotinate ribonucleotide ⇌ PRPP + Niacin  (cytosol)
   Genes: aaxa:NCTC10138_01451 or ctak:4412677_01891

9. Nicotinate D-ribonucleoside:orthophosphate ribosyltransferase, EC 2.4.2.1
   Nicotinate D-ribonucleoside + Phosphate ⇌ H+ + Niacin + Ribose 1-phosphate  (cytosol)
   Genes: ran:Riean_0659

10. Atp:Nicotinamide-Nucleotide Adenylyltransferase, Nucleus, EC 2.7.7.1, 2.7.7.18
   ATP + Nicotinamide ribonucleotide ⇌ NAD + PPi  (cytosol)
   Genes: cpip:CJF12_11980 or gdj:Gdia_1083

11. Nicotinamide-D-ribonucleotide amidohydrolase, EC 3.5.1.42
   H2O + Nicotinamide ribonucleotide ⇌ NH3 + Nicotinate ribonucleotide  (cytosol)
   Genes: chrz:CO230_09140

12. Nicotinate D-ribonucleotide phosphohydrolase, EC 3.1.3.5
   Nicotinate ribonucleotide + H2O → Nicotinate D-ribonucleoside + Phosphate  (cytosol)
   Genes: rai:RA0C_0648 or ego:BBD34_09425 or cio:CEQ15_22395

13. Atp:Nicotinamide-Nucleotide Adenylyltransferase, Nucleus, EC 2.7.7.1, 2.7.7.18
   ATP + Nicotinate ribonucleotide → Deamido-NAD + PPi  (cytosol)
   Genes: cpip:CJF12_11980 or gdj:Gdia_1083

14. Nad(+) Synthetase, EC 6.3.1.5, 6.3.5.1
   ATP + NH3 + Deamido-NAD → NAD + PPi + AMP + 2 H+  (cytosol)
   Genes: ctak:4412677_00988

15. Deamino-NAD+ nucleotidohydrolase, EC 3.6.1.22, 3.6.1.9
   H2O + Deamido-NAD ⇌ AMP + 2 H+ + Nicotinate ribonucleotide  (cytosol)
   Genes: ctak:4412677_01396